Organism: Pseudomonas aeruginosa PAO1
Source: PAMDB

## Proteins
Glycerol-3-phosphate acyltransferase (plsB, PA3673); Phosphatidylserine decarboxylase proenzyme (psd, PA4957)

## Metabolites
Coenzyme A; Phosphate; Dihydroxyacetone phosphate; L-Serine; Carbon dioxide; Water; NADP; NADPH; Pyrophosphate; Hydrogen Ion; PS(16:0/16:0); PE(16:0/15:0); Cytidine triphosphate; Cytidine monophosphate; Glycerol 3-phosphate; PGP(16:0/16:0); Stearoyl-CoA; Ethanolamine

Pathway: phospholipid biosynthesis CL(16:0/15:0cyclo/15:0cyclo/16:1(9Z))